SRR9220406.asm1 (Gibbons-Lab/2021_microbiome_course_data): Starch and sucrose metabolism
Organism: an organism or community that the file does not name
13 reactions and 13 genes.
The model file names no subsystems; reactions are grouped by the subsystem or pathway that their identifiers have in BiGG, VMH, KEGG or MetaCyc, so a group may be only a fragment of its pathway.

reaction | equation | compartment | EC | gene rule | PMID
6PHBG_2 | Cellobiose 6 phosphate C12H21O14P + H2O => D-Glucose 6-phosphate + D-Glucose + 2 H+ | cytosol | - | k141_106_284 or k141_139_123 | -
FFSD1r: Beta-fructofuranosidase | H2O + Alpha,alpha'-Trehalose 6-phosphate <=> D-Fructose + D-Glucose 6-phosphate | cytosol | - | k141_138_18 | -
MAL6PG: Maltose 6  phosphate glucosidase | H2O + Maltose 6'-phosphate <=> D-Glucose 6-phosphate + D-Glucose | cytosol | 3.2.1.122 | k141_106_284 or k141_138_18 | -
BGLA: Beta-glucosidase | Cellobiose + H2O <=> 2 D-Glucose | cytosol | 3.2.1.21, 3.2.1.74 | k141_101_66 or k141_106_84 | -
GLCS3_1: Glycogen synthase  ADPGlc   4 units | 4 ADPglucose => 4 ADP + Glycogen 4 units linear glucan + 4 H+ | cytosol | - | k141_62_122 | -
GLBRAN3: 1 4 alpha glucan branching enzyme  glyg4n   bglyg4n | Glycogen 4 units linear glucan => Branching glycogen 4 units | cytosol | - | k141_62_119 | -
GLCP4: Glycogen phosphorylase  4 units | Branching glycogen 4 units + 4 Phosphate => 4 D-Glucose 1-phosphate | cytosol | - | k141_62_123 | -
GLDBRAN3: Glycogen debranching enzyme  bglyg4n   glyg4n | Branching glycogen 4 units => Glycogen 4 units linear glucan | cytosol | - | k141_62_120 | -
GLCP3: Glycogen phosphorylase  4 units | Glycogen 4 units linear glucan + 4 Phosphate => 4 D-Glucose 1-phosphate | cytosol | - | k141_62_123 | -
ISOAML: Isoamylase | Branching glycogen 4 units + H2O => Maltotetraose | cytosol | - | k141_62_120 | -
MALT: Alpha glucosidase | H2O + Maltose => 2 D-Glucose | cytosol | 3.2.1.20 | k141_43_26 or k141_47_34 | -
PEPA: MNXR86162 | Maltose + Phosphate => H2O + Maltose 6'-phosphate | cytosol | - | k141_168_212 | -
PGMT_2 | Beta D Glucose 1 phosphate => D-Glucose 6-phosphate | cytosol | - | k141_138_50 | -